blankName (saracardoso/Metabolic_Models): Blood group biosynthesis
Organism: Homo sapiens
49 reactions and 16 genes.

reaction | equation | compartment | EC | gene rule | PMID
MAR08275 | LacCer pool + UDP-N-acetylglucosamine => H+ + lc3Cer + UDP | Golgi apparatus | 2.4.1.206 | B3GNT5 | -
MAR08276 | lc3Cer + UDP-galactose => H+ + lc4Cer + UDP | Golgi apparatus | 2.4.1.- | B3GALT5 | -
MAR08262 | GDP-L-fucose + lc4Cer => GDP + H+ + type I H glycolipid | Golgi apparatus | 2.4.1.69 | FUT1 or FUT2 | - Closed in the default model.
MAR08263 | type I H glycolipid + UDP-N-acetyl-D-galactosamine => H+ + type I A glycolipid + UDP | Golgi apparatus | - | ABO | - Closed in the default model.
MAR08264 | GDP-L-fucose + type I A glycolipid => fucacgalfucgalacglcgalgluside heparan sulfate + GDP + H+ | Golgi apparatus | 2.4.1.65 | FUT5 or FUT6 or FUT3 | - Closed in the default model.
MAR08267 | type I H glycolipid + UDP-galactose => H+ + type I B glycolipid + UDP | Golgi apparatus | 2.4.1.40 | ABO | - Closed in the default model.
MAR08268 | GDP-L-fucose + type I B glycolipid => fucgalfucgalacglcgalgluside heparan sulfate + GDP + H+ | Golgi apparatus | 2.4.1.65 | FUT5 or FUT6 or FUT3 | - Closed in the default model.
MAR08271 | GDP-L-fucose + type I H glycolipid => GDP + glycolipid + H+ | Golgi apparatus | 2.4.1.65 | FUT5 or FUT6 or FUT3 | - Closed in the default model.
MAR01118: Fucosyltransferase 3 (Galactoside 3 (4)-L-Fucosyltransferase, Lewis Blood Group Included) 1 | GDP-L-fucose + type I H glycolipid => GDP + H+ + Leb Glycolipid | Golgi apparatus | 2.4.1.65 | FUT3 | 12424536, 12493760, 1977660 Closed in the default model.
MAR08318 | CMP-N-acetylneuraminate + lc4Cer => acngalacglcgalgluside heparan sulfate + CMP + H+ | Golgi apparatus | 2.4.99.6 | ST3GAL4 or ST3GAL3 | -
MAR08319 | acngalacglcgalgluside heparan sulfate + GDP-L-fucose => GDP + H+ + IV3Neu5Ac,III4Fuc-Lc4Cer | Golgi apparatus | - | FUT3 | -
MAR08277 | lc3Cer + UDP-galactose => H+ + lactoneotetraosylceramide + UDP | Golgi apparatus | 2.4.1.- | B3GNT3 | -
MAR08278 | lactoneotetraosylceramide + UDP-N-acetylglucosamine => H+ + nLc5Cer + UDP | Golgi apparatus | 2.4.1.- | B3GNT2 | -
MAR08279 | nLc5Cer [Golgi apparatus] + UDP-galactose [Golgi apparatus] => H+ [Golgi apparatus] + nLc6Cer [cytosol] + UDP [Golgi apparatus] | several | 2.4.1.- | B3GNT3 | - Closed in the default model.
MAR00081: UDP-GlcNac:Betagal Beta-1, 3-N-Acetylglucosaminyltransferase 3, Golgi Apparatus | nLc5Cer + UDP-galactose => H+ + nLc6Cer + UDP | Golgi apparatus | - | B3GNT3 | 10072769
MAR08291 | GDP-L-fucose + nLc6Cer => GDP + H+ + VI2Fuc-nLc6 | Golgi apparatus | 2.4.1.69 | FUT1 or FUT2 | - Closed in the default model.
MAR08292 | UDP-N-acetyl-D-galactosamine + VI2Fuc-nLc6 => acgalfucgalacglcgal14acglcgalgluside heparan sulfate + H+ + UDP | Golgi apparatus | 2.4.1.40 | ABO | - Closed in the default model.
MAR08293 | acgalfucgalacglcgal14acglcgalgluside heparan sulfate + UDP-galactose => galacgalfucgalacglcgal14acglcgalgluside heparan sulfate + H+ + UDP | Golgi apparatus | 2.4.1.- | B3GNT3 | - Closed in the default model.
MAR08294 | galacgalfucgalacglcgal14acglcgalgluside heparan sulfate + GDP-L-fucose => fucgalacgalfucgalacglcgal14acglcgalgluside heparan sulfate + GDP + H+ | Golgi apparatus | 2.4.1.69 | FUT1 or FUT2 | - Closed in the default model.
MAR08295 | fucgalacgalfucgalacglcgal14acglcgalgluside heparan sulfate + UDP-N-acetyl-D-galactosamine => H+ + type IIIAb + UDP | Golgi apparatus | 2.4.1.40 | ABO | - Closed in the default model.
MAR08298 | UDP-galactose + VI2Fuc-nLc6 => galfucgalacglcgal14acglcgalgluside heparan sulfate + H+ + UDP | Golgi apparatus | 2.4.1.40 | ABO | - Closed in the default model.
MAR08330 | GDP-L-fucose + VI2Fuc-nLc6 => fucfucgalacglcgal14acglcgalgluside heparan sulfate + GDP + H+ | Golgi apparatus | 2.4.1.- | FUT9 | - Closed in the default model.
MAR08331 | fucfucgalacglcgal14acglcgalgluside heparan sulfate + GDP-L-fucose => fucfucfucgalacglcgal14acglcgalgluside heparan sulfate + GDP + H+ | Golgi apparatus | 2.4.1.- | FUT9 | - Closed in the default model.
MAR08305 | nLc6Cer + UDP-N-acetylglucosamine => H+ + nLc7Cer + UDP | Golgi apparatus | - | B3GNT2 | -
MAR08306 | nLc7Cer + UDP-galactose => H+ + nLc8Cer + UDP | Golgi apparatus | 2.4.1.- | B3GNT3 | -
MAR08307 | GDP-L-fucose + nLc8Cer => fucgalacglc13galacglcgal14acglcgalgluside heparan sulfate + GDP + H+ | Golgi apparatus | 2.4.1.- | FUT9 | -
MAR08308 | fucgalacglc13galacglcgal14acglcgalgluside heparan sulfate + GDP-L-fucose => fucfucgalacglc13galacglcgal14acglcgalgluside heparan sulfate + GDP + H+ | Golgi apparatus | 2.4.1.- | FUT9 | -
MAR08309 | fucfucgalacglc13galacglcgal14acglcgalgluside heparan sulfate + GDP-L-fucose => fucfucfucgalacglc13galacglcgal14acglcgalgluside heparan sulfate + GDP + H+ | Golgi apparatus | 2.4.1.- | FUT9 | -
MAR08316 | nLc6Cer + UDP-N-acetylglucosamine => G00077 + H+ + UDP | Golgi apparatus | 2.4.1.150 | GCNT2 | - Closed in the default model.
MAR08317 | G00077 [Golgi apparatus] + UDP-galactose [Golgi apparatus] => H+ [cytosol] + iso-nLc8Cer [cytosol] + UDP [Golgi apparatus] | several | 2.4.1.- | B3GNT3 | - Closed in the default model.
MAR00082: UDP-GlcNac:Betagal Beta-1, 3-N-Acetylglucosaminyltransferase 3, Golgi Apparatus | G00077 + UDP-galactose => H+ + UDP + I-Antigen | Golgi apparatus | - | B3GNT3 | 10072769 Closed in the default model.
MAR01083: Galactoside 2-Alpha-L-Fucosyltransferase 1 | 2 GDP-L-fucose + I-Antigen => fucfucgalacglcgalacglcgal14acglcgalgluside heparan sulfate + 2 GDP + 2 H+ | Golgi apparatus | 2.4.1.69 | FUT1 | 2118655 Closed in the default model.
MAR08302 | fucfucgalacglcgalacglcgal14acglcgalgluside heparan sulfate + 2 UDP-galactose => galgalfucfucgalacglcgalacglcgal14acglcgalgluside heparan sulfate + 2 H+ + 2 UDP | Golgi apparatus | 2.4.1.40 | ABO | - Closed in the default model.
MAR08332 | GDP-L-fucose + nLc6Cer => GDP + H+ + V3Fuc-nLc6Cer | Golgi apparatus | 2.4.1.- | FUT9 | - Closed in the default model.
MAR08333 | GDP-L-fucose + V3Fuc-nLc6Cer => fucfuc132galacglcgal14acglcgalgluside heparan sulfate + GDP + H+ | Golgi apparatus | 2.4.1.- | FUT9 | - Closed in the default model.
MAR08334 | GDP-L-fucose + nLc6Cer => GDP + H+ + III3Fuc-nLc6Cer | Golgi apparatus | 2.4.1.- | FUT9 | - Closed in the default model.
MAR08337 | CMP-N-acetylneuraminate + nLc6Cer => CMP + H+ + VI3NeuAc-nLc6Cer | Golgi apparatus | 2.4.99.10 | ST3GAL6 | - Closed in the default model.
MAR08280 | GDP-L-fucose + lactoneotetraosylceramide => GDP + H+ + type II H glycolipid | Golgi apparatus | 2.4.1.69 | FUT1 or FUT2 | - Closed in the default model.
MAR08281 | type II H glycolipid + UDP-galactose => galfuc12gal14acglcgalgluside heparan sulfate + H+ + UDP | Golgi apparatus | 2.4.1.40 | ABO | - Closed in the default model.
MAR08284 | type II H glycolipid + UDP-N-acetyl-D-galactosamine => acgalfuc12gal14acglcgalgluside heparan sulfate + H+ + UDP | Golgi apparatus | 2.4.1.40 | ABO | - Closed in the default model.
MAR08285 | acgalfuc12gal14acglcgalgluside heparan sulfate + UDP-galactose => galacgalfuc12gal14acglcgalgluside heparan sulfate + H+ + UDP | Golgi apparatus | 2.4.1.- | B3GNT3 | - Closed in the default model.
MAR08286 | galacgalfuc12gal14acglcgalgluside heparan sulfate + GDP-L-fucose => GDP + H+ + type III H glycolipid | Golgi apparatus | 2.4.1.69 | FUT1 or FUT2 | - Closed in the default model.
MAR08288 | type III H glycolipid + UDP-N-acetyl-D-galactosamine => H+ + type III A glycolipid + UDP | Golgi apparatus | 2.4.1.40 | ABO | - Closed in the default model.
MAR08287 | GDP-L-fucose + type II H glycolipid => GDP + glycolipid + H+ | Golgi apparatus | 2.4.1.- | FUT9 | - Closed in the default model.
MAR01141: Alpha- (1, 3)-Fucosyltransferase | GDP-L-fucose + type II H glycolipid => GDP + H+ + Ley Glycolipid | Golgi apparatus | 2.4.1.152 | FUT9 | 10386598 Closed in the default model.
MAR08322 | GDP-L-fucose + lactoneotetraosylceramide => GDP + H+ + lacto-N-fucopentaosyl-III-ceramide | Golgi apparatus | 2.4.1.- | FUT9 | - Closed in the default model.
MAR08325 | CMP-N-acetylneuraminate + lactoneotetraosylceramide => CMP + H+ + sialyl-3-paragloboside | Golgi apparatus | 2.4.99.10 | ST3GAL6 | - Closed in the default model.
MAR08326 | GDP-L-fucose + sialyl-3-paragloboside => GDP + H+ + IV3NeuAc,III3Fuc-nLc4Cer | Golgi apparatus | 2.4.1.- | FUT9 | - Closed in the default model.
MAR08327 | CMP-N-acetylneuraminate + sialyl-3-paragloboside => 3,8-LD1 + CMP + H+ | Golgi apparatus | 2.4.99.- | ST8SIA5 | - Closed in the default model.